E. coli iJR904 (bioasp/meneco-pp): Glycine and Serine Metabolism
Organism: an organism or community that the file does not name
9 reactions.
The model file names no subsystems; reactions are grouped by the subsystem or pathway that their identifiers have in BiGG, VMH, KEGG or MetaCyc, so a group may be only a fragment of its pathway.

- Nicotinamide adenine dinucleotide phosphate + ser-D <-> H+ + Nicotinamide adenine dinucleotide phosphate - reduced + 2-Aminomalonate semialdehyde in the cytosol. D-serine dehydrogenase, no gene assigned.
- Nicotinamide adenine dinucleotide phosphate + ser-L <-> H+ + Nicotinamide adenine dinucleotide phosphate - reduced + 2-Aminomalonate semialdehyde in the cytosol. L-serine dehydrogenase (EC 1.1.1.276), no gene assigned.
- Acetyl-CoA + Glycine <-> L-2-Amino-3-oxobutanoate + Coenzyme A in the cytosol. Glycine C-acetyltransferase (EC 2.3.1.29, 2.3.1.37), no gene assigned.
- ATP C10H12N5O13P3 + (R)-Glycerate -> ADP C10H12N5O10P2 + H+ + D-Glycerate 2-phosphate in the cytosol. Glycerate kinase (EC 2.7.1.165, 2.7.1.31), no gene assigned.
- 3-Phosphohydroxypyruvate + glu-L -> 2-Oxoglutarate + pser-L in the cytosol. Phosphoserine transaminase (EC 2.6.1.52), no gene assigned.
- H2O + pser-L -> ser-L + Phosphate in the cytosol. Phosphoserine phosphatase (L-serine) (EC 3.1.3.3), no gene assigned.
- ser-L -> Pyruvate + Ammonium in the cytosol. L-serine deaminase (EC 4.3.1.15, 4.3.1.17, 4.3.1.19), no gene assigned.
- H2O + pser-L -> Phosphate + ser-L in the periplasm. Phospho-L-serine phosphatase (periplasmic) (EC 3.1.3.3), no gene assigned.
- ser-D -> Pyruvate + Ammonium in the cytosol. D-serine deaminase (EC 4.3.1.18), no gene assigned.